Inositol phosphate metabolism in Streptococcus agalactiae FSL S3 062
Subsystem of AGORA2 Streptococcus agalactiae FSL S3 062, a genome-scale metabolic model of Streptococcus agalactiae FSL S3 062, version 2.01. It holds 6 reactions and 9 genes.

- ATP + myo-inositol 1,3,4,6-tetrakisphosphate(8-) => ADP + proton + myo-inositol 1,3,4,5,6-pentakisphosphate(10-) in the cytosol. ATP:1D-Myo-Inositol-1, 3, 4, 6-Tetrakisphosphate 5-Phosphotransferase (EC 2.7.1.140), encoded by WP_000604242.1 or SAG0011_RS0107395 or SAG0011_RS0105930 or WP_000604235.1 or SAG0011_RS0105895. Rhea 12720; KEGG R03478.
- Water + myo-inositol hexakisphosphate(12-) <=> myo-inositol 1,3,4,5,6-pentakisphosphate(10-) + hydrogenphosphate in the cytosol. myo-Inositol-hexakisphosphate 6-phosphohydrolase, encoded by SAG0011_RS0102540.
- Water + 1D-myo-inositol 1-phosphate(2-) => myo-inositol + hydrogenphosphate in the cytosol. Myo-Inositol 1-Phosphatase (EC 3.1.3.25), encoded by SAG0011_RS0100370. Rhea 27673; KEGG R01185; MetaNetX MNXR101570.
- Water + 1D-myo-inositol 3-phosphate(2-) => myo-inositol + hydrogenphosphate in the cytosol. Myo-Inositol 3-Phosphatase (EC 3.1.3.25), encoded by SAG0011_RS0100370. Rhea 30742; KEGG R01187; MetaNetX MNXR101574.
- Water + 1D-myo-inositol 4-phosphate(2-) => myo-inositol + hydrogenphosphate in the cytosol. Myo-Inositol 4-Phosphatase (EC 3.1.3.25), encoded by SAG0011_RS0100370. Rhea 30738; KEGG R01186; MetaNetX MNXR101579.
- ATP + 1-phosphatidyl-1D-myo-inositol 4-phosphate(3-) <=> ADP + proton + phosphatidylinositol 4,5-bisphosphate in the cytosol. ATP:1-phosphatidyl-1D-myo-inositol-4-phosphate 5-phosphotransferase, encoded by QOR44_RS03075 or WP_017767859.1.

Genes: WP_000604242.1, SAG0011_RS0107395, SAG0011_RS0105930, WP_000604235.1, SAG0011_RS0105895, SAG0011_RS0100370, SAG0011_RS0102540, QOR44_RS03075, WP_017767859.1